Valine, leucine and isoleucine degradation in Methanobrevibacter ruminantium M1
Subsystem of KBase model GCF_000024185.1, a genome-scale metabolic model of Methanobrevibacter ruminantium M1. It holds 4 reactions and 2 genes.
The model file names no subsystems; reactions are grouped by the subsystem or pathway that their identifiers have in BiGG, VMH, KEGG or MetaCyc, so a group may be only a fragment of its pathway.

- NAD + 2-methyl-3-hydroxy-butyryl-CoA <-> NADH + H+ + 2-Methylacetoacetyl-CoA in the cytosol. (2S,3S)-3-hydroxy-2-methylbutanoyl-CoA:NAD+ oxidoreductase (EC 1.1.1.178, 1.1.1.35), encoded by MRU_RS04985.
- 2-Oxoglutarate + L-Isoleucine <-> L-Glutamate + 3MOP in the cytosol. L-Isoleucine:2-oxoglutarate aminotransferase (EC 2.6.1.42), encoded by MRU_RS10595.
- 2-Oxoglutarate + L-Valine <-> L-Glutamate + 3-Methyl-2-oxobutanoate in the cytosol. L-Valine:2-oxoglutarate aminotransferase (EC 2.6.1.42, 2.6.1.6), encoded by MRU_RS10595.
- 2-Oxoglutarate + L-Leucine <-> L-Glutamate + 4MOP in the cytosol. L-Leucine:2-oxoglutarate aminotransferase (EC 2.6.1.42, 2.6.1.6, 2.6.1.67), encoded by MRU_RS10595.

Genes: MRU_RS04985, MRU_RS10595